O-Glycan biosynthesis in an organism or community that the file does not name
Subsystem of Skeletal Muscle ['T1(81446)'] (ACabbia/tissueModels-distance), a genome-scale metabolic model of an organism or community that the file does not name. It holds 7 reactions and 20 genes.
The model file names no subsystems; reactions are grouped by the subsystem or pathway that their identifiers have in BiGG, VMH, KEGG or MetaCyc, so a group may be only a fragment of its pathway.

reaction | equation | compartment | EC | gene rule | PMID
GALNTg: GalNAc transferase, Golgi apparatus | protein-linked serine or threonine residue (O-glycosylation site) + UDP-N-acetyl-D-galactosamine(2-) -> 0.2 Tn antigen + H+ + UDP(3-) | Golgi apparatus | - | HGNC:19873 or HGNC:19875 or HGNC:19877 or HGNC:21531 or HGNC:22946 or HGNC:23242 or HGNC:4123 or HGNC:4124 or HGNC:4125 or HGNC:4126 or HGNC:4127 or HGNC:4128 or HGNC:4129 or HGNC:4130 or HGNC:4131 | -
CORE3GTg: Core 3 beta-GlcNAc-transferase, Golgi apparatus | Tn antigen + UDP-N-acetyl-alpha-D-glucosamine(2-) -> Core 3 + H+ + UDP(3-) | Golgi apparatus | 2.4.1.147 | HGNC:24141 | -
CORE4GTg: Core 4 beta6-GalNAc-transferase, Golgi apparatus | Core 3 + UDP-N-acetyl-alpha-D-glucosamine(2-) -> Core 4 + H+ + UDP(3-) | Golgi apparatus | 2.4.1.148 | HGNC:4205 | -
CORE6GTg: Core 6 beta-GlcNAc-transferase A, Golgi apparatus | Tn antigen + UDP-N-acetyl-alpha-D-glucosamine(2-) -> Core 6 + H+ + UDP(3-) | Golgi apparatus | - | HGNC:4203 | -
N4Tg: N-acetylgalactosamine 4-beta-galactosyltransferase, Golgi apparatus | Core 6 + UDP-D-galactose(2-) -> F1alpha + H+ + UDP(3-) | Golgi apparatus | - | - | -
N3Tg: N-acetylgalactosamine 3-beta-galactosyltransferase, Golgi apparatus | Tn antigen + UDP-D-galactose(2-) -> T antigen (core 1) + H+ + UDP(3-) | Golgi apparatus | 2.4.1.122 | HGNC:24337 | -
CORE2GTg: Core 2 acetylglucosaminyltransferase, Golgi apparatus | T antigen (core 1) + UDP-N-acetyl-alpha-D-glucosamine(2-) -> Core 2 + H+ + UDP(3-) | Golgi apparatus | 2.4.1.102 | HGNC:17973 or HGNC:4203 or HGNC:4205 | -

Genes: HGNC:17973, HGNC:4203, HGNC:4205, HGNC:24141, HGNC:19873, HGNC:19875, HGNC:19877, HGNC:21531, HGNC:22946, HGNC:23242, HGNC:4123, HGNC:4124, HGNC:4125, HGNC:4126, HGNC:4127, HGNC:4128, HGNC:4129, HGNC:4130, HGNC:4131, HGNC:24337